platelet (rlecover007/CHEME7700_FinalProject): Oxidative Phosphorylation (part 2 of 3)
Organism: Homo sapiens
6 reactions and 92 genes.

(continued) and ATP5PB or ATP5MG and NSF and ATP5PD and ATP5PB and ATP5PF and ATP5MF and ATP5MC3 and ATP5ME or ATP5MG and ATP5MC2 and NSF and ATP5PD and ATP5PF and ATP5MF and ATP5ME and ATP5PB or ATP5MG and NSF and ATP5PD and ATP5MF and ATP5PF and ATP5ME and ATP5MC3 and ATP5PB or NSF and ATP5MF and ATP5PB and ATP5PD and ATP5PF and ATP5ME and ATP5MC1 and ATP5MG or ATP5MC3 and NSF and ATP5PF and ATP5PD and ATP5PB and ATP5ME and ATP5MG and ATP5MF or ATP5MC2 and NSF and ATP5PD and ATP5ME and ATP5PB and ATP5MG and ATP5MF and ATP5PF or NSF and ATP5PD and ATP5PB and ATP5ME and ATP5MG and ATP5MF and ATP5PF and ATP5MC3 or ATP5MG and NSF and ATP5MC1 and ATP5MF and ATP5PD and ATP5PB and ATP5PF and ATP5ME or ATP5MC2 and NSF and ATP5PD and ATP5PB and ATP5ME and ATP5MG and ATP5MF and ATP5PF or ATP5MG and NSF and ATP5PB and ATP5PF and ATP5PD and ATP5MF and ATP5ME and ATP5MC1 or ATP5MG and ATP5MC3 and NSF and ATP5PD and ATP5PB and ATP5MF and ATP5PF and ATP5ME or NSF and ATP5PF and ATP5MF and ATP5PD and ATP5PB and ATP5ME and ATP5MG and ATP5MC2 or NSF and ATP5PF and ATP5PD and ATP5ME and ATP5PB and ATP5MG and ATP5MC3 and ATP5MF or ATP5MG and NSF and ATP5PD and ATP5MC1 and ATP5PF and ATP5MF and ATP5ME and ATP5PB or NSF and ATP5MF and ATP5PB and ATP5PD and ATP5PF and ATP5ME and ATP5MC3 and ATP5MG or ATP5MG and NSF and ATP5PD and ATP5PB and ATP5MF and ATP5PF and ATP5ME and ATP5MC3 or ATP5MC2 and NSF and ATP5PD and ATP5PB and ATP5PF and ATP5ME and ATP5MG and ATP5MF or ATP5MG and NSF and ATP5MC1 and ATP5PD and ATP5MF and ATP5PF and ATP5ME and ATP5PB or NSF and ATP5MF and ATP5PD and ATP5ME and ATP5PB and ATP5MG and ATP5MC2 and ATP5PF or NSF and ATP5PD and ATP5ME and ATP5PB and ATP5MG and ATP5MF and ATP5PF and ATP5MC3 or NSF and ATP5PF and ATP5MF and ATP5PD and ATP5ME and ATP5PB and ATP5MG and ATP5MC3 or ATP5MG and ATP5PD and NSF and ATP5PB and ATP5MF and ATP5PF and ATP5MC1 and ATP5ME or ATP5MG and NSF and ATP5PD and ATP5MF and ATP5PB and ATP5PF and ATP5ME and ATP5MC1 or ATP5MG and NSF and ATP5MC1 and ATP5PB and ATP5MF and ATP5PD and ATP5PF and ATP5ME or ATP5MG and ATP5MC2 and NSF and ATP5PD and ATP5PB and ATP5PF and ATP5MF and ATP5ME or NSF and ATP5PF and ATP5PD and ATP5ME and ATP5MC3 and ATP5PB and ATP5MG and ATP5MF or NSF and ATP5PD and ATP5PB and ATP5ME and ATP5MC1 and ATP5MG and ATP5MF and ATP5PF or ATP5MC2 and NSF and ATP5PB and ATP5PD and ATP5ME and ATP5MG and ATP5PF and ATP5MF or NSF and ATP5PF and ATP5MF and ATP5PD and ATP5ME and ATP5PB and ATP5MG and ATP5MC2 or ATP5MC2 and NSF and ATP5PD and ATP5PB and ATP5ME and ATP5MG and ATP5PF and ATP5MF or ATP5MG and ATP5MC3 and NSF and ATP5PD and ATP5MF and ATP5PB and ATP5PF and ATP5ME or NSF and ATP5PB and ATP5PD and ATP5PF and ATP5ME and ATP5MG and ATP5MC3 and ATP5MF or ATP5MG and NSF and ATP5PD and ATP5PB and ATP5MF and ATP5PF and ATP5MC3 and ATP5ME or ATP5MG and NSF and ATP5PD and ATP5MF and ATP5PB and ATP5PF and ATP5ME and ATP5MC3 or NSF and ATP5PF and ATP5PB and ATP5PD and ATP5ME and ATP5MG and ATP5MC2 and ATP5MF or ATP5MC3 and NSF and ATP5PD and ATP5ME and ATP5PB and ATP5MG and ATP5MF and ATP5PF or ATP5MG and NSF and ATP5PD and ATP5MC1 and ATP5PB and ATP5MF and ATP5PF and ATP5ME or NSF and ATP5PD and ATP5PF and ATP5ME and ATP5PB and ATP5MG and ATP5MC2 and ATP5MF or ATP5MG and NSF and ATP5PD and ATP5MF and ATP5PB and ATP5MC2 and ATP5PF and ATP5ME or ATP5MC3 and NSF and ATP5PB and ATP5PD and ATP5ME and ATP5MG and ATP5PF and ATP5MF or ATP5MC3 and NSF and ATP5PD and ATP5ME and ATP5PB and ATP5MG and ATP5MF and ATP5PF or ATP5MG and NSF and ATP5PD and ATP5MF and ATP5MC2 and ATP5PF and ATP5ME and ATP5PB or NSF and ATP5MF and ATP5PD and ATP5ME and ATP5MC1 and ATP5PB and ATP5MG and ATP5PF or ATP5MG and NSF and ATP5PD and ATP5MC1 and ATP5MF and ATP5PF and ATP5ME and ATP5PB or ATP5MG and NSF and ATP5PD and ATP5PF and ATP5MF and ATP5ME and ATP5MC1 and ATP5PB or ATP5MC2 and NSF and ATP5PD and ATP5ME and ATP5PB and ATP5MG and ATP5MF and ATP5PF or NSF and ATP5PD and ATP5ME and ATP5MC3 and ATP5PB and ATP5MG and ATP5MF and ATP5PF or ATP5MG and NSF and ATP5PD and ATP5MF and ATP5PF and ATP5ME and ATP5MC3 and ATP5PB or ATP5MG and NSF and ATP5PD and ATP5MC2 and ATP5PB and ATP5MF and ATP5PF and ATP5ME or ATP5MG and NSF and ATP5PD and ATP5MF and ATP5PB and ATP5PF and ATP5MC3 and ATP5ME or ATP5MG and NSF and ATP5PD and ATP5PB and ATP5MF and ATP5MC3 and ATP5PF and ATP5ME or ATP5MG and ATP5MC2 and NSF and ATP5PD and ATP5MF and ATP5PF and ATP5ME and ATP5PB or ATP5MC3 and NSF and ATP5MF and ATP5PB and ATP5PD and ATP5ME and ATP5MG and ATP5PF or NSF and ATP5PD and ATP5PB and ATP5ME and ATP5MC3 and ATP5MG and ATP5MF and ATP5PF or ATP5MG and ATP5MC2 and NSF and ATP5PD and ATP5MF and ATP5PF and ATP5ME and ATP5PB or ATP5MG and NSF and ATP5PD and ATP5MC1 and ATP5PF and ATP5PB and ATP5MF and ATP5ME or NSF and ATP5MF and ATP5PB and ATP5PD and ATP5ME and ATP5MG and ATP5PF and ATP5MC3 or ATP5MG and NSF and ATP5PD and ATP5MF and ATP5PB and ATP5PF and ATP5MC3 and ATP5ME or ATP5MG and NSF and ATP5PD and ATP5PB and ATP5PF and ATP5MF and ATP5ME and ATP5MC1 or ATP5MG and NSF and ATP5PD and ATP5MC1 and ATP5MF and ATP5PB and ATP5PF and ATP5ME or ATP5MG and NSF and ATP5MC1 and ATP5MF and ATP5PD and ATP5PB and ATP5PF and ATP5ME or NSF and ATP5PB and ATP5PD and ATP5ME and ATP5MG and ATP5MF and ATP5MC3 and ATP5PF or NSF and ATP5PB and ATP5PD and ATP5ME and ATP5MG and ATP5MC2 and ATP5MF and ATP5PF or ATP5MG and NSF and ATP5PD and ATP5MF and ATP5MC2 and ATP5PF and ATP5ME and ATP5PB or ATP5MG and NSF and ATP5PD and ATP5MC1 and ATP5PF and ATP5PB and ATP5MF and ATP5ME or ATP5MG and NSF and ATP5PD and ATP5MF and ATP5PB and ATP5PF and ATP5ME and ATP5MC3 or NSF and ATP5PD and ATP5PB and ATP5ME and ATP5MG and ATP5MC2 and ATP5MF and ATP5PF or NSF and ATP5PD and ATP5PB and ATP5ME and ATP5MC3 and ATP5MG and ATP5MF and ATP5PF or NSF and ATP5PD and ATP5PB and ATP5ME and ATP5MC3 and ATP5MG and ATP5MF and ATP5PF or NSF and ATP5PF and ATP5PD and ATP5PB and ATP5ME and ATP5MG and ATP5MC2 and ATP5MF or ATP5MG and ATP5MC3 and NSF and ATP5PD and ATP5MF and ATP5PB and ATP5PF and ATP5ME or ATP5MG and ATP5MC2 and NSF and ATP5PD and ATP5MF and ATP5PF and ATP5ME and ATP5PB or NSF and ATP5PD and ATP5PF and ATP5ME and ATP5PB and ATP5MG and ATP5MC3 and ATP5MF or ATP5MG and NSF and ATP5PD and ATP5MF and ATP5PB and ATP5PF and ATP5ME and ATP5MC1 or ATP5MG and ATP5MC2 and NSF and ATP5PD and ATP5PF and ATP5PB and ATP5MF and ATP5ME or ATP5MC2 and NSF and ATP5PB and ATP5PD and ATP5ME and ATP5MG and ATP5MF and ATP5PF or NSF and ATP5PB and ATP5PD and ATP5ME and ATP5MG and ATP5MF and ATP5MC3 and ATP5PF or NSF and ATP5PD and ATP5ME and ATP5PB and ATP5MG and ATP5MF and ATP5MC3 and ATP5PF or ATP5MG and ATP5MC2 and NSF and ATP5PD and ATP5PB and ATP5MF and ATP5PF and ATP5ME or ATP5MG and NSF and ATP5MC1 and ATP5PD and ATP5PF and ATP5MF and ATP5ME and ATP5PB or NSF and ATP5PB and ATP5PD and ATP5ME and ATP5MC3 and ATP5MG and ATP5MF and ATP5PF or NSF and ATP5PD and ATP5ME and ATP5PB and ATP5MG and ATP5MC2 and ATP5PF and ATP5MF or ATP5MG and NSF and ATP5PD and ATP5MC1 and ATP5PF and ATP5MF and ATP5ME and ATP5PB or ATP5MC3 and NSF and ATP5MF and ATP5PD and ATP5PB and ATP5ME and ATP5MG and ATP5PF or NSF and ATP5MF and ATP5PD and ATP5ME and ATP5PB and ATP5MG and ATP5MC2 and ATP5PF or ATP5MG and NSF and ATP5PD and ATP5MF and ATP5PF and ATP5MC3 and ATP5ME and ATP5PB or ATP5MC3 and NSF and ATP5PD and ATP5PB and ATP5ME and ATP5MG and ATP5MF and ATP5PF or NSF and ATP5MF and ATP5PB and ATP5PD and ATP5ME and ATP5MC1 and ATP5MG and ATP5PF or NSF and ATP5MF and ATP5PB and ATP5PD and ATP5ME and ATP5MG and ATP5MC2 and ATP5PF or ATP5MC3 and NSF and ATP5PD and ATP5ME and ATP5PB and ATP5MG and ATP5PF and ATP5MF or ATP5MC2 and NSF and ATP5PD and ATP5ME and ATP5PB and ATP5MG and ATP5MF and ATP5PF or ATP5MG and NSF and ATP5PD and ATP5MC1 and ATP5PF and ATP5MF and ATP5PB and ATP5ME or ATP5MG and NSF and ATP5PD and ATP5MC1 and ATP5PB and ATP5PF and ATP5MF and ATP5ME or NSF and ATP5PB and ATP5PD and ATP5ME and ATP5MC1 and ATP5MG and ATP5MF and ATP5PF or ATP5MG and NSF and ATP5PD and ATP5PF and ATP5MF and ATP5MC3 and ATP5ME and ATP5PB or ATP5MG and NSF and ATP5PD and ATP5PB and ATP5PF and ATP5MF and ATP5MC3 and ATP5ME or ATP5MG and NSF and ATP5PD and ATP5PB and ATP5PF and ATP5MF and ATP5MC3 and ATP5ME or ATP5MG and NSF and ATP5PD and ATP5MC1 and ATP5PF and ATP5MF and ATP5ME and ATP5PB or ATP5MG and NSF and ATP5PD and ATP5MF and ATP5PB and ATP5PF and ATP5ME and ATP5MC1 or ATP5MG and NSF and ATP5PD and ATP5MF and ATP5PB and ATP5PF and ATP5ME and ATP5MC1 or NSF and ATP5PB and ATP5PD and ATP5PF and ATP5ME and ATP5MC3 and ATP5MG and ATP5MF or ATP5MG and ATP5MC2 and NSF and ATP5PD and ATP5PB and ATP5MF and ATP5PF and ATP5ME or ATP5MG and NSF and ATP5PD and ATP5MC2 and ATP5PB and ATP5PF and ATP5MF and ATP5ME or ATP5MG and ATP5MC3 and NSF and ATP5PD and ATP5PB and ATP5PF and ATP5MF and ATP5ME or ATP5MG and ATP5MC2 and NSF and ATP5PD and ATP5MF and ATP5PB and ATP5PF and ATP5ME or ATP5MG and NSF and ATP5PD and ATP5PF and ATP5MC2 and ATP5MF and ATP5ME and ATP5PB or ATP5MG and NSF and ATP5PD and ATP5PB and ATP5PF and ATP5MF and ATP5MC3 and ATP5ME or NSF and ATP5MF and ATP5PD and ATP5ME and ATP5MC3 and ATP5PB and ATP5MG and ATP5PF or ATP5MG and NSF and ATP5MC1 and ATP5PF and ATP5PB and ATP5MF and ATP5PD and ATP5ME or ATP5MG and ATP5MC3 and NSF and ATP5PD and ATP5PF and ATP5MF and ATP5PB and ATP5ME or NSF and ATP5PF and ATP5PD and ATP5PB and ATP5ME and ATP5MG and ATP5MC3 and ATP5MF or ATP5MG and NSF and ATP5PD and ATP5MC1 and ATP5PF and ATP5MF and ATP5PB and ATP5ME or ATP5MG and ATP5MC2 and NSF and ATP5PD and ATP5PB and ATP5PF and ATP5MF and ATP5ME or ATP5MG and NSF and ATP5MC1 and ATP5PB and ATP5MF and ATP5PD and ATP5PF and ATP5ME or ATP5MG and NSF and ATP5MC1 and ATP5MF and ATP5PD and ATP5PB and ATP5PF and ATP5ME or ATP5MG and NSF and ATP5PD and ATP5PB and ATP5PF and ATP5MF and ATP5ME and ATP5MC1 or ATP5MG and NSF and ATP5PD and ATP5MC1 and ATP5PF and ATP5MF and ATP5PB and ATP5ME or NSF and ATP5PB and ATP5PD and ATP5ME and ATP5MC3 and ATP5MG and ATP5MF and ATP5PF or ATP5MG and NSF and ATP5PD and ATP5MC1 and ATP5PB and ATP5PF and ATP5MF and ATP5ME or NSF and ATP5MF and ATP5PD and ATP5PB and ATP5ME and ATP5MC3 and ATP5MG and ATP5PF or ATP5MG and ATP5MC2 and NSF and ATP5PD and ATP5MF and ATP5PB and ATP5PF and ATP5ME or NSF and ATP5PF and ATP5PB and ATP5PD and ATP5ME and ATP5MG and ATP5MC3 and ATP5MF or ATP5MC2 and NSF and ATP5PB and ATP5PD and ATP5ME and ATP5MG and ATP5MF and ATP5PF or ATP5MG and NSF and ATP5PD and ATP5MF and ATP5PF and ATP5ME and ATP5MC1 and ATP5PB or NSF and ATP5PF and ATP5PD and ATP5ME and ATP5MC1 and ATP5PB and ATP5MG and ATP5MF or ATP5MG and NSF and ATP5PD and ATP5MC1 and ATP5PB and ATP5MF and ATP5PF and ATP5ME or ATP5MG and ATP5MC2 and NSF and ATP5PD and ATP5PF and ATP5MF and ATP5ME and ATP5PB or NSF and ATP5PB and ATP5PD and ATP5ME and ATP5MG and ATP5MC2 and ATP5MF and ATP5PF or ATP5MG and NSF and ATP5PD and ATP5MF and ATP5PB and ATP5PF and ATP5ME and ATP5MC3 or ATP5MC3 and NSF and ATP5PF and ATP5PD and ATP5ME and ATP5PB and ATP5MG and ATP5MF or ATP5MC3 and NSF and ATP5PF and ATP5PB and ATP5PD and ATP5ME and ATP5MG and ATP5MF or ATP5MG and NSF and ATP5PD and ATP5PB and ATP5PF and ATP5MF and ATP5ME and ATP5MC1 or ATP5MG and NSF and ATP5PD and ATP5PB and ATP5MF and ATP5MC3 and ATP5PF and ATP5ME or ATP5MG and NSF and ATP5MC1 and ATP5MF and ATP5PB and ATP5PD and ATP5PF and ATP5ME or ATP5MG and NSF and ATP5MC1 and ATP5MF and ATP5PD and ATP5PB and ATP5PF and ATP5ME or ATP5MG and NSF and ATP5PD and ATP5PF and ATP5MF and ATP5MC2 and ATP5ME and ATP5PB or ATP5MG and NSF and ATP5PD and ATP5MF and ATP5MC2 and ATP5PB and ATP5PF and ATP5ME or NSF and ATP5PD and ATP5PB and ATP5ME and ATP5MG and ATP5MC2 and ATP5MF and ATP5PF or ATP5MC3 and NSF and ATP5PD and ATP5ME and ATP5PB and ATP5MG and ATP5MF and ATP5PF or ATP5MC3 and NSF and ATP5PB and ATP5PD and ATP5PF and ATP5ME and ATP5MG and ATP5MF or NSF and ATP5PF and ATP5PD and ATP5ME and ATP5PB and ATP5MG and ATP5MF and ATP5MC3 or ATP5MG and NSF and ATP5PD and ATP5PB and ATP5MF and ATP5PF and ATP5MC3 and ATP5ME or ATP5MC3 and NSF and ATP5PD and ATP5PB and ATP5ME and ATP5MG and ATP5MF and ATP5PF or ATP5MG and NSF and ATP5PD and ATP5MF and ATP5PF and ATP5ME and ATP5MC1 and ATP5PB or ATP5MC2 and NSF and ATP5MF and ATP5PD and ATP5ME and ATP5PB and ATP5MG and ATP5PF or NSF and ATP5PD and ATP5ME and ATP5MC3 and ATP5PB and ATP5MG and ATP5MF and ATP5PF or ATP5MG and NSF and ATP5PD and ATP5MC1 and ATP5PB and ATP5PF and ATP5MF and ATP5ME or ATP5MG and NSF and ATP5PD and ATP5PF and ATP5MF and ATP5ME and ATP5MC3 and ATP5PB or NSF and ATP5MF and ATP5PD and ATP5PF and ATP5ME and ATP5MC3 and ATP5PB and ATP5MG or NSF and ATP5PF and ATP5PD and ATP5PB and ATP5ME and ATP5MC3 and ATP5MG and ATP5MF or NSF and ATP5PD and ATP5ME and ATP5MC3 and ATP5PB and ATP5MG and ATP5PF and ATP5MF or ATP5MG and NSF and ATP5PD and ATP5MF and ATP5PB and ATP5PF and ATP5ME and ATP5MC3 or NSF and ATP5PD and ATP5ME and ATP5PB and ATP5MG and ATP5MC2 and ATP5MF and ATP5PF or ATP5MG and NSF and ATP5PD and ATP5MF and ATP5PF and ATP5ME and ATP5MC1 and ATP5PB or NSF and ATP5PD and ATP5PB and ATP5ME and ATP5MG and ATP5MC2 and ATP5MF and ATP5PF or ATP5MG and ATP5MC3 and NSF and ATP5PD and ATP5PB and ATP5MF and ATP5PF and ATP5ME or ATP5MG and NSF and ATP5PD and ATP5PF and ATP5PB and ATP5MF and ATP5ME and ATP5MC1 or ATP5MC3 and NSF and ATP5PD and ATP5PB and ATP5ME and ATP5MG and ATP5PF and ATP5MF or ATP5MG and ATP5MC3 and NSF and ATP5PD and ATP5MF and ATP5PB and ATP5PF and ATP5ME or ATP5MG and NSF and ATP5PD and ATP5MC2 and ATP5PF and ATP5MF and ATP5ME and ATP5PB or ATP5MG and NSF and ATP5PD and ATP5MC1 and ATP5MF and ATP5PF and ATP5ME and ATP5PB or NSF and ATP5PF and ATP5PB and ATP5PD and ATP5ME and ATP5MC3 and ATP5MG and ATP5MF or ATP5MC3 and NSF and ATP5PF and ATP5MF and ATP5PD and ATP5PB and ATP5ME and ATP5MG or ATP5MG and NSF and ATP5PD and ATP5PF and ATP5PB and ATP5MF and ATP5MC3 and ATP5ME or ATP5MC2 and NSF and ATP5PF and ATP5PB and ATP5PD and ATP5ME and ATP5MG and ATP5MF or ATP5MG and ATP5MC2 and NSF and ATP5PD and ATP5PB and ATP5MF and ATP5PF and ATP5ME or NSF and ATP5PF and ATP5PD and ATP5PB and ATP5ME and ATP5MC3 and ATP5MG and ATP5MF or ATP5MG and NSF and ATP5PD and ATP5MF and ATP5PB and ATP5PF and ATP5ME and ATP5MC3 or NSF and ATP5PF and ATP5PD and ATP5ME and ATP5MC1 and ATP5PB and ATP5MG and ATP5MF or ATP5MG and ATP5MC3 and NSF and ATP5PD and ATP5PF and ATP5PB and ATP5MF and ATP5ME or ATP5MG and NSF and ATP5PD and ATP5MC2 and ATP5PB and ATP5PF and ATP5MF and ATP5ME or ATP5MG and NSF and ATP5PD and ATP5MF and ATP5PF and ATP5ME and ATP5MC3 and ATP5PB or ATP5MG and NSF and ATP5PD and ATP5MC1 and ATP5MF and ATP5PF and ATP5ME and ATP5PB or ATP5MG and ATP5MC2 and NSF and ATP5PD and ATP5PF and ATP5MF and ATP5ME and ATP5PB or NSF and ATP5PD and ATP5PB and ATP5ME and ATP5MC1 and ATP5MG and ATP5MF and ATP5PF or NSF and ATP5PF and ATP5PD and ATP5ME and ATP5PB and ATP5MG and ATP5MC2 and ATP5MF or ATP5MG and NSF and ATP5PD and ATP5PB and ATP5MF and ATP5MC2 and ATP5PF and ATP5ME or ATP5MG and ATP5MC2 and NSF and ATP5PD and ATP5MF and ATP5PB and ATP5PF and ATP5ME or ATP5MG and NSF and ATP5PD and ATP5PB and ATP5MF and ATP5PF and ATP5MC3 and ATP5ME or ATP5MC3 and NSF and ATP5PF and ATP5MF and ATP5PD and ATP5ME and ATP5PB and ATP5MG or ATP5MG and NSF and ATP5PD and ATP5MC1 and ATP5PB and ATP5PF and ATP5MF and ATP5ME or ATP5MG and NSF and ATP5PD and ATP5PB and ATP5MF and ATP5PF and ATP5ME and ATP5MC1 or NSF and ATP5PB and ATP5ME and ATP5MC3 and ATP5MG and ATP5PD and ATP5MF and ATP5PF or ATP5MG and NSF and ATP5PD and ATP5MF and ATP5PB and ATP5MC2 and ATP5PF and ATP5ME or ATP5MC2 and NSF and ATP5MF and ATP5PD and ATP5PB and ATP5ME and ATP5MG and ATP5PF or NSF and ATP5PD and ATP5ME and ATP5PB and ATP5MG and ATP5MC2 and ATP5MF and ATP5PF or ATP5MG and ATP5MC2 and NSF and ATP5PD and ATP5MF and ATP5PF and ATP5ME and ATP5PB or ATP5MG and NSF and ATP5PD and ATP5PB and ATP5MF and ATP5PF and ATP5ME and ATP5MC3 or NSF and ATP5PD and ATP5ME and ATP5PB and ATP5MG and ATP5MC3 and ATP5MF and ATP5PF or NSF and ATP5MF and ATP5PD and ATP5ME and ATP5MC3 and ATP5PB and ATP5MG and ATP5PF or ATP5MG and NSF and ATP5PD and ATP5MF and ATP5MC2 and ATP5PF and ATP5ME and ATP5PB or NSF and ATP5PD and ATP5PF and ATP5ME and ATP5MC1 and ATP5PB and ATP5MG and ATP5MF or ATP5MG and ATP5MC3 and NSF and ATP5PD and ATP5MF and ATP5PB and ATP5PF and ATP5ME or ATP5MG and ATP5MC2 and NSF and ATP5PD and ATP5PF and ATP5PB and ATP5MF and ATP5ME or NSF and ATP5PF and ATP5PB and ATP5PD and ATP5ME and ATP5MG and ATP5MC2 and ATP5MF or ATP5MG and NSF and ATP5PD and ATP5PF and ATP5PB and ATP5MF and ATP5ME and ATP5MC3 or ATP5MG and ATP5MC3 and NSF and ATP5PD and ATP5PB and ATP5PF and ATP5MF and ATP5ME or ATP5MG and ATP5MC3 and NSF and ATP5PD and ATP5PF and ATP5MF and ATP5PB and ATP5ME or ATP5MC2 and NSF and ATP5PD and ATP5PF and ATP5ME and ATP5PB and ATP5MG and ATP5MF or ATP5MG and NSF and ATP5PD and ATP5PB and ATP5MF and ATP5MC3 and ATP5PF and ATP5ME or ATP5MG and ATP5MC2 and NSF and ATP5PD and ATP5PF and ATP5PB and ATP5MF and ATP5ME or NSF and ATP5PF and ATP5PD and ATP5ME and ATP5MC3 and ATP5PB and ATP5MG and ATP5MF or ATP5MG and ATP5MC3 and NSF and ATP5MF and ATP5PD and ATP5PB and ATP5PF and ATP5ME or NSF and ATP5PF and ATP5PD and ATP5PB and ATP5ME and ATP5MG and ATP5MC2 and ATP5MF or ATP5MG and NSF and ATP5PD and ATP5PB and ATP5PF and ATP5MF and ATP5ME and ATP5MC3 or ATP5MG and NSF and ATP5PD and ATP5MF and ATP5MC3 and ATP5PF and ATP5ME and ATP5PB or ATP5MG and NSF and ATP5MC1 and ATP5MF and ATP5PD and ATP5PF and ATP5ME and ATP5PB or ATP5MG and NSF and ATP5MC1 and ATP5PB and ATP5PD and ATP5PF and ATP5MF and ATP5ME or ATP5MG and ATP5MC3 and NSF and ATP5PD and ATP5PB and ATP5MF and ATP5PF and ATP5ME or ATP5MC2 and NSF and ATP5PD and ATP5PB and ATP5ME and ATP5MG and ATP5MF and ATP5PF or ATP5MC2 and NSF and ATP5PD and ATP5PB and ATP5ME and ATP5MG and ATP5MF and ATP5PF or ATP5MC2 and NSF and ATP5PF and ATP5PB and ATP5PD and ATP5ME and ATP5MG and ATP5MF or ATP5MG and NSF and ATP5MC1 and ATP5PF and ATP5PB and ATP5PD and ATP5MF and ATP5ME or NSF and ATP5PD and ATP5PB and ATP5ME and ATP5MG and ATP5MC3 and ATP5MF and ATP5PF or ATP5MG and NSF and ATP5PD and ATP5PF and ATP5PB and ATP5MC2 and ATP5MF and ATP5ME or ATP5MG and NSF and ATP5PD and ATP5PF and ATP5PB and ATP5MF and ATP5MC3 and ATP5ME or ATP5MG and ATP5MC3 and NSF and ATP5PD and ATP5PF and ATP5MF and ATP5ME and ATP5PB or NSF and ATP5PB and ATP5PD and ATP5ME and ATP5MC1 and ATP5MG and ATP5MF and ATP5PF or NSF and ATP5PB and ATP5PD and ATP5ME and ATP5MC1 and ATP5MG and ATP5MF and ATP5PF or ATP5MC3 and NSF and ATP5PB and ATP5PD and ATP5PF and ATP5ME and ATP5MG and ATP5MF or ATP5MG and NSF and ATP5MC1 and ATP5MF and ATP5PD and ATP5PF and ATP5ME and ATP5PB or ATP5MG and NSF and ATP5MC1 and ATP5PB and ATP5MF and ATP5PD and ATP5PF and ATP5ME or NSF and ATP5PD and ATP5PB and ATP5PF and ATP5ME and ATP5MC1 and ATP5MG and ATP5MF or ATP5MG and ATP5MC3 and NSF and ATP5PD and ATP5MF and ATP5PF and ATP5ME and ATP5PB or ATP5MC3 and NSF and ATP5MF and ATP5PD and ATP5PB and ATP5PF and ATP5ME and ATP5MG or ATP5MG and ATP5MC2 and NSF and ATP5PD and ATP5MF and ATP5PB and ATP5PF and ATP5ME or NSF and ATP5PB and ATP5PD and ATP5ME and ATP5MG and ATP5MF and ATP5PF and ATP5MC3 or ATP5MG and ATP5MC3 and NSF and ATP5PD and ATP5MF and ATP5PF and ATP5ME and ATP5PB or ATP5MC2 and NSF and ATP5PD and ATP5ME and ATP5PB and ATP5MG and ATP5MF and ATP5PF or ATP5MG and NSF and ATP5PD and ATP5MF and ATP5PF and ATP5ME and ATP5MC3 and ATP5PB or NSF and ATP5PB and ATP5PD and ATP5PF and ATP5ME and ATP5MC3 and ATP5MG and ATP5MF or ATP5MG and NSF and ATP5PD and ATP5MF and ATP5PB and ATP5PF and ATP5ME and ATP5MC3 or ATP5MG and NSF and ATP5PD and ATP5MC1 and ATP5MF and ATP5PF and ATP5ME and ATP5PB or NSF and ATP5PD and ATP5PB and ATP5PF and ATP5ME and ATP5MC3 and ATP5MG and ATP5MF or ATP5MG and NSF and ATP5PD and ATP5MF and ATP5MC2 and ATP5PB and ATP5PF and ATP5ME or ATP5MG and NSF and ATP5PD and ATP5PF and ATP5MF and ATP5MC3 and ATP5ME and ATP5PB or ATP5MG and NSF and ATP5PD and ATP5PF and ATP5MF and ATP5ME and ATP5MC1 and ATP5PB or ATP5MG and NSF and ATP5PD and ATP5PB and ATP5MF and ATP5PF and ATP5ME and ATP5MC3 or ATP5MG and NSF and ATP5PD and ATP5MC1 and ATP5PB and ATP5MF and ATP5PF and ATP5ME or ATP5MG and ATP5MC3 and NSF and ATP5PD and ATP5PB and ATP5MF and ATP5PF and ATP5ME or ATP5MG and NSF and ATP5PD and ATP5PF and ATP5MF and ATP5ME and ATP5MC1 and ATP5PB or NSF and ATP5PD and ATP5ME and ATP5MC1 and ATP5PB and ATP5MG and ATP5MF and ATP5PF or NSF and ATP5PB and ATP5PD and ATP5ME and ATP5MC3 and ATP5MG and ATP5MF and ATP5PF or ATP5MC1 and NSF and ATP5PB and ATP5PF and ATP5MF and ATP5PD and ATP5ME and ATP5MG or NSF and ATP5PD and ATP5PB and ATP5ME and ATP5MC3 and ATP5MG and ATP5MF and ATP5PF or NSF and ATP5PB and ATP5PD and ATP5ME and ATP5MC1 and ATP5MG and ATP5MF and ATP5PF or NSF and ATP5PD and ATP5ME and ATP5MC3 and ATP5PB and ATP5MG and ATP5MF and ATP5PF or ATP5MG and NSF and ATP5PD and ATP5PF and ATP5PB and ATP5MF and ATP5MC2 and ATP5ME or ATP5MG and NSF and ATP5PD and ATP5MF and ATP5PF and ATP5ME and ATP5MC3 and ATP5PB or ATP5MG and NSF and ATP5PD and ATP5MC1 and ATP5PB and ATP5PF and ATP5MF and ATP5ME or ATP5MC2 and NSF and ATP5PF and ATP5PD and ATP5ME and ATP5PB and ATP5MG and ATP5MF or NSF and ATP5MF and ATP5PD and ATP5PB and ATP5ME and ATP5MC1 and ATP5MG and ATP5PF or ATP5MG and NSF and ATP5PD and ATP5MF and ATP5MC2 and ATP5PB and ATP5PF and ATP5ME or ATP5MG and NSF and ATP5PD and ATP5PB and ATP5PF and ATP5MF and ATP5ME and ATP5MC3 or NSF and ATP5PD and ATP5PB and ATP5ME and ATP5MC1 and ATP5MG and ATP5MF and ATP5PF or NSF and ATP5PF and ATP5MF and ATP5PD and ATP5PB and ATP5ME and ATP5MC1 and ATP5MG or ATP5MC3 and NSF and ATP5PB and ATP5PD and ATP5ME and ATP5MG and ATP5MF and ATP5PF or NSF and ATP5PB and ATP5PD and ATP5ME and ATP5MC3 and ATP5MG and ATP5MF and ATP5PF or ATP5MG and ATP5MC2 and NSF and ATP5PD and ATP5MF and ATP5PB and ATP5PF and ATP5ME or ATP5MC3 and NSF and ATP5PD and ATP5ME and ATP5PB and ATP5MG and ATP5MF and ATP5PF or ATP5MG and ATP5MC2 and NSF and ATP5PD and ATP5MF and ATP5PF and ATP5ME and ATP5PB or ATP5MG and NSF and ATP5PD and ATP5PB and ATP5MF and ATP5PF and ATP5ME and ATP5MC1 or ATP5MG and NSF and ATP5MC1 and ATP5PD and ATP5PB and ATP5MF and ATP5PF and ATP5ME or NSF and ATP5MF and ATP5PD and ATP5ME and ATP5MC1 and ATP5PB and ATP5MG and ATP5PF or ATP5MG and NSF and ATP5MC1 and ATP5PF and ATP5MF and ATP5PD and ATP5PB and ATP5ME or NSF and ATP5MF and ATP5PD and ATP5PB and ATP5PF and ATP5ME and ATP5MG and ATP5MC3 or NSF and ATP5PD and ATP5PF and ATP5ME and ATP5MC3 and ATP5PB and ATP5MG and ATP5MF or ATP5MG and NSF and ATP5PD and ATP5PB and ATP5MC2 and ATP5PF and ATP5MF and ATP5ME or ATP5MC3 and NSF and ATP5PD and ATP5ME and ATP5PB and ATP5MG and ATP5MF and ATP5PF or ATP5MG and ATP5MC2 and NSF and ATP5PD and ATP5MF and ATP5PF and ATP5ME and ATP5PB or ATP5MG and ATP5MC2 and NSF and ATP5PD and ATP5PB and ATP5MF and ATP5PF and ATP5ME or ATP5MG and NSF and ATP5PD and ATP5MF and ATP5PF and ATP5ME and ATP5MC1 and ATP5PB or ATP5MG and NSF and ATP5PD and ATP5PF and ATP5PB and ATP5MF and ATP5ME and ATP5MC3 or ATP5MG and NSF and ATP5PD and ATP5MC1 and ATP5MF and ATP5PB and ATP5PF and ATP5ME or NSF and ATP5PF and ATP5PD and ATP5PB and ATP5ME and ATP5MC1 and ATP5MG and ATP5MF or ATP5MG and NSF and ATP5PD and ATP5PF and ATP5MF and ATP5MC3 and ATP5ME and ATP5PB or ATP5MG and ATP5MC3 and NSF and ATP5PD and ATP5MF and ATP5PF and ATP5ME and ATP5PB or NSF and ATP5PB and ATP5PD and ATP5ME and ATP5MG and ATP5MC2 and ATP5PF and ATP5MF or ATP5MC2 and NSF and ATP5PF and ATP5PD and ATP5PB and ATP5ME and ATP5MG and ATP5MF or ATP5MG and ATP5MC2 and NSF and ATP5PD and ATP5MF and ATP5PB and ATP5PF and ATP5ME or NSF and ATP5PB and ATP5PF and ATP5ME and ATP5MG and ATP5PD and ATP5MF and ATP5MC3 or ATP5MG and NSF and ATP5PD and ATP5MC1 and ATP5MF and ATP5PF and ATP5ME and ATP5PB or ATP5MG and NSF and ATP5PD and ATP5MC1 and ATP5MF and ATP5PB and ATP5PF and ATP5ME or ATP5MG and NSF and ATP5PD and ATP5MF and ATP5MC2 and ATP5PF and ATP5ME and ATP5PB or ATP5MG and ATP5MC3 and NSF and ATP5PD and ATP5MF and ATP5PB and ATP5PF and ATP5ME or ATP5MG and NSF and ATP5PD and ATP5PF and ATP5MF and ATP5PB and ATP5MC2 and ATP5ME or ATP5MG and NSF and ATP5PD and ATP5MF and ATP5PF and ATP5ME and ATP5MC3 and ATP5PB or ATP5MG and NSF and ATP5MC1 and ATP5MF and ATP5PD and ATP5PF and ATP5ME and ATP5PB or NSF and ATP5PD and ATP5ME and ATP5MC1 and ATP5PB and ATP5MG and ATP5PF and ATP5MF or ATP5MG and NSF and ATP5PD and ATP5MF and ATP5PB and ATP5PF and ATP5ME and ATP5MC1 or ATP5MC3 and NSF and ATP5MF and ATP5PB and ATP5PD and ATP5ME and ATP5MG and ATP5PF or ATP5MG and NSF and ATP5PD and ATP5MF and ATP5PF and ATP5MC3 and ATP5ME and ATP5PB or ATP5MG and NSF and ATP5PD and ATP5MF and ATP5PB and ATP5PF and ATP5ME and ATP5MC3 or ATP5MG and ATP5MC2 and NSF and ATP5PD and ATP5MF and ATP5PF and ATP5ME and ATP5PB or ATP5MG and NSF and ATP5PD and ATP5MF and ATP5MC2 and ATP5PF and ATP5ME and ATP5PB or ATP5MC2 and NSF and ATP5PB and ATP5PD and ATP5PF and ATP5ME and ATP5MG and ATP5MF)

2. NADH dehydrogenase, mitochondrial
   5 H+ [mitochondrion] + NADH [mitochondrion] + Ubiquinone-10 [mitochondrion] -> 4 H+ [cytoplasm] + NAD+ [mitochondrion] + Ubiquinol-10 [mitochondrion]
   Genes: (NDUFB9) and (NDUFS2) and (NDUFS1) and (NDUFA12) and (NDUFA6) and (NDUFB3) and (NDUFB4) and (NDUFS6) and (NDUFA3) and (NDUFC2) and (NDUFA1) and (NDUFS7) and (NDUFS8) and (NDUFC1) and (NDUFV3) and (NDUFA10) and (NDUFS5) and (NDUFB10) and (MT-ND3) and (NDUFS3) and (TUSC3) and (MT-ND6) and (MT-ND4L) and (NDUFB6) and (NDUFB1) and (NDUFA7) and (NDUFV1) and (NDUFA5) and (MT-ND4) and (COXFA4) and (NDUFA13) and (NDUFB8) and (NDUFA9) and (NDUFB5) and (NDUFA11) and (NDUFS4) and (NDUFB7) and (MT-ND2) and (NDUFA2) and (NDUFA8) and (NDUFB2) and (NDUFAB1) and (MT-ND1) and (MT-ND5) and (NDUFV2) or (NDUFB9) and (NDUFS2) and (NDUFS1) and (NDUFA6) and (NDUFA12) and (NDUFB3) and (NDUFB4) and (NDUFS6) and (NDUFC2) and (NDUFA3) and (NDUFA1) and (NDUFS7) and (NDUFS8) and (NDUFB6) and (NDUFC1) and (NDUFA10) and (NDUFS5) and (NDUFB10) and (MT-ND3) and (TUSC3) and (NDUFS3) and (MT-ND6) and (MT-ND4L) and (NDUFB1) and (NDUFA7) and (NDUFV1) and (NDUFA5) and (MT-ND4) and (COXFA4) and (NDUFA13) and (NDUFB8) and (NDUFA9) and (NDUFA11) and (NDUFB5) and (NDUFS4) and (NDUFB7) and (MT-ND2) and (NDUFA2) and (NDUFA8) and (NDUFB2) and (NDUFAB1) and (MT-ND1) and (NDUFV3) and (NDUFV2) and (MT-ND5) or (NDUFB9) and (NDUFS2) and (NDUFS1) and (NDUFA6) and (NDUFA12) and (NDUFB3) and (NDUFB4) and (NDUFS6) and (NDUFC2) and (NDUFA3) and (NDUFA1) and (NDUFS7) and (NDUFS8) and (TUSC3) and (NDUFC1) and (NDUFA10) and (NDUFS5) and (MT-ND3) and (NDUFB10) and (NDUFS3) and (MT-ND6) and (NDUFB6) and (MT-ND4L) and (NDUFB1) and (NDUFA7) and (NDUFV1) and (NDUFA5) and (MT-ND4) and (COXFA4) and (NDUFA13) and (NDUFB8) and (NDUFA9) and (NDUFB5) and (NDUFA11) and (NDUFS4) and (NDUFB7) and (MT-ND2) and (NDUFA2) and (NDUFA8) and (NDUFB2) and (NDUFAB1) and (NDUFV3) and (MT-ND1) and (MT-ND5) and (NDUFV2) or (NDUFB9) and (NDUFS2) and (NDUFS1) and (NDUFA12) and (NDUFA6) and (NDUFB3) and (NDUFB4) and (NDUFS6) and (NDUFA3) and (NDUFC2) and (NDUFS7) and (NDUFA1) and (NDUFS8) and (NDUFB6) and (NDUFC1) and (NDUFV3) and (NDUFA10) and (NDUFS5) and (MT-ND3) and (NDUFB10) and (NDUFS3) and (TUSC3) and (MT-ND6) and (MT-ND4L) and (NDUFB1) and (NDUFA7) and (NDUFV1) and (NDUFA5) and (MT-ND4) and (COXFA4) and (NDUFA13) and (NDUFB8) and (NDUFA9) and (NDUFA11) and (NDUFB5) and (NDUFS4) and (NDUFB7) and (MT-ND2) and (NDUFA2) and (NDUFA8) and (NDUFB2) and (MT-ND1) and (NDUFAB1) and (NDUFV2) and (MT-ND5) or (NDUFB9) and (NDUFS2) and (NDUFS1) and (NDUFA12) and (NDUFA6) and (NDUFB3) and (NDUFB4) and (NDUFS6) and (NDUFA3) and (NDUFC2) and (NDUFA1) and (NDUFS7) and (NDUFS8) and (TUSC3) and (NDUFC1) and (NDUFV3) and (NDUFA10) and (NDUFS5) and (NDUFB10) and (MT-ND3) and (NDUFS3) and (MT-ND6) and (NDUFB6) and (MT-ND4L) and (NDUFB1) and (NDUFA7) and (NDUFA5) and (NDUFV1) and (MT-ND4) and (COXFA4) and (NDUFA13) and (NDUFB8) and (NDUFA9) and (NDUFA11) and (NDUFB5) and (NDUFS4) and (MT-ND2) and (NDUFB7) and (NDUFA2) and (NDUFA8) and (NDUFB2) and (NDUFAB1) and (MT-ND1) and (MT-ND5) and (NDUFV2) or (NDUFB9) and (NDUFS2) and (NDUFS1) and (NDUFA6) and (NDUFA12) and (NDUFB3) and (NDUFB4) and (NDUFS6) and (NDUFC2) and (NDUFA3) and (NDUFS7) and (NDUFA1) and (NDUFS8) and (TUSC3) and (NDUFB6) and (NDUFC1) and (NDUFA10) and (NDUFS5) and (NDUFB10) and (MT-ND3) and (NDUFS3) and (MT-ND6) and (MT-ND4L) and (NDUFB1) and (NDUFA7) and (NDUFA5) and (NDUFV1) and (MT-ND4) and (COXFA4) and (NDUFA13) and (NDUFB8) and (NDUFA9) and (NDUFB5) and (NDUFA11) and (NDUFS4) and (MT-ND2) and (NDUFB7) and (NDUFA2) and (NDUFA8) and (NDUFB2) and (NDUFAB1) and (NDUFV3) and (MT-ND1) and (MT-ND5) and (NDUFV2) or (NDUFB9) and (NDUFS2) and (NDUFS1) and (NDUFA6) and (NDUFA12) and (NDUFB3) and (NDUFB4) and (NDUFS6) and (NDUFC2) and (NDUFA3) and (NDUFS7) and (NDUFA1) and (NDUFS8) and (NDUFC1) and (NDUFA10) and (NDUFS5) and (MT-ND3) and (NDUFB10) and (NDUFS3) and (TUSC3) and (MT-ND6) and (NDUFB6) and (MT-ND4L) and (NDUFB1) and (NDUFA7) and (NDUFV1) and (NDUFA5) and (MT-ND4) and (COXFA4) and (NDUFA13) and (NDUFB8) and (NDUFA9) and (NDUFB5) and (NDUFA11) and (NDUFS4) and (NDUFB7) and (MT-ND2) and (NDUFA2) and (NDUFA8) and (NDUFB2) and (NDUFAB1) and (MT-ND1) and (NDUFV3) and (MT-ND5) and (NDUFV2) or (NDUFB9) and (NDUFS2) and (NDUFS1) and (NDUFA6) and (NDUFA12) and (NDUFB3) and (NDUFB4) and (NDUFS6) and (NDUFC2) and (NDUFA3) and (NDUFA1) and (NDUFS7) and (NDUFS8) and (TUSC3) and (NDUFB6) and (NDUFC1) and (NDUFV3) and (NDUFA10) and (NDUFS5) and (NDUFB10) and (MT-ND3) and (NDUFS3) and (MT-ND6) and (MT-ND4L) and (NDUFB1) and (NDUFA7) and (NDUFA5) and (NDUFV1) and (MT-ND4) and (COXFA4) and (NDUFA13) and (NDUFB8) and (NDUFA9) and (NDUFB5) and (NDUFA11) and (NDUFS4) and (NDUFB7) and (MT-ND2) and (NDUFA2) and (NDUFA8) and (NDUFB2) and (NDUFAB1) and (MT-ND1) and (MT-ND5) and (NDUFV2)

3. inorganic diphosphatase, EC 3.6.1.1
   H2O + Diphosphate -> H+ + 2 Phosphate  (cytoplasm)
   Genes: PPA1

4. inorganic diphosphatase, EC 3.6.1.1
   H2O + Diphosphate -> H+ + 2 Phosphate  (mitochondrion)
   Genes: (PPA2) or (PPA2) or (PPA2) or (PPA2)

5. cytochrome c oxidase, mitochondrial Complex IV, EC 1.9.3.1
   4 Ferrocytochrome C [mitochondrion] + 8 H+ [mitochondrion] + O2 [mitochondrion] -> 4 H+ [cytoplasm] + 4 Ferricytochrome c [mitochondrion] + 2 H2O [mitochondrion]
   Genes: (COX8A) and (COX5B) and (COX7A2) and (COX4I1) and (COX7A2L) and (COX8C) and (MT-CO1) and (COX7C) and (COX7B) and (COX6A2) and (MT-CO2) and (COX5A) and (COX6C) and (COX6B2) and (MT-CO3) and (COX7B2) and (COX7A1) and (COX6B1) and (COX6A1) and (COX4I2)